Fatty acid activation in an organism or community that the file does not name
Subsystem of SRR9205838.asm1 (Gibbons-Lab/2021_microbiome_course_data), a genome-scale metabolic model of an organism or community that the file does not name. It holds 7 reactions and 7 genes.
The model file names no subsystems; reactions are grouped by the subsystem or pathway that their identifiers have in BiGG, VMH, KEGG or MetaCyc, so a group may be only a fragment of its pathway.

1. Fatty acid  CoA ligase  hexadecanoate (FACOAL160), EC 6.2.1.3
   ATP + CoA + Hexadecanoate (n-C16:0) -> AMP + Palmitoyl-CoA (n-C16:0CoA) + Diphosphate  (cytosol)
   Genes: k141_113_77 or k141_134_369 or k141_31_51 or k141_57_196 or k141_60_114 or k141_60_386 or k141_60_986
   Rhea 30751, 30752; KEGG R01280; MetaNetX MNXR99153

2. Fatty acid  CoA ligase  hexadecenoate (FACOAL161)
   ATP + CoA + Hexadecenoate (n-C16:1) -> AMP + Hexadecenoyl-CoA (n-C16:1CoA) + Diphosphate  (cytosol)
   Genes: k141_113_77 or k141_134_369 or k141_31_51 or k141_57_196 or k141_60_114 or k141_60_386 or k141_60_986
   MetaNetX MNXR99156

3. Fatty acid  CoA ligase  octadecanoate (FACOAL180), EC 6.2.1.3
   ATP + CoA + Octadecanoate (n-C18:0) -> AMP + Diphosphate + Stearoyl-CoA (n-C18:0CoA)  (cytosol)
   Genes: k141_113_77 or k141_134_369 or k141_31_51 or k141_57_196 or k141_60_386 or k141_60_986
   Rhea 33615, 33616; MetaNetX MNXR99164

4. Fatty acid  CoA ligase  octadecenoate (FACOAL181)
   ATP + CoA + Octadecenoate (n-C18:1) -> AMP + Octadecenoyl-CoA (n-C18:1CoA) + Diphosphate  (cytosol)
   Genes: k141_113_77 or k141_134_369 or k141_31_51 or k141_57_196 or k141_60_114 or k141_60_386 or k141_60_986
   MetaNetX MNXR99168

5. Fatty-acid--CoA ligase (FACOAL1812)
   ATP + CoA + Vaccenic acid -> AMP + Diphosphate + Vaccenyl coenzyme A  (cytosol)
   Genes: k141_31_51 or k141_57_196 or k141_60_986
   MetaNetX MNXR99170

6. Linoleic acid:CoA ligase (AMP-forming) (FACOAL1821), EC 6.2.1.3
   ATP + CoA + Linoleic acid (all cis C18:2) n-6 -> AMP + Linoleic coenzyme A + Diphosphate  (cytosol)
   Genes: k141_113_77 or k141_134_369 or k141_31_51 or k141_57_196 or k141_60_386 or k141_60_986
   Rhea 33651, 33652; MetaNetX MNXR99175

7. Fatty-acid--CoA ligase (octanoate) (FACOAL80), EC 6.2.1.3
   ATP + CoA + Octanoate (n-C8:0) -> AMP + Octanoyl-CoA (n-C8:0CoA) + Diphosphate  (cytosol)
   Genes: k141_113_77 or k141_134_369 or k141_31_51 or k141_57_196 or k141_60_386 or k141_60_986
   Rhea 33631, 33632; MetaNetX MNXR99205

Genes: k141_113_77, k141_134_369, k141_31_51, k141_57_196, k141_60_114, k141_60_386, k141_60_986